One subsystem of Path2Models BMID000000140583, a genome-scale metabolic model of Burkholderia mallei (strain SAVP1): 44 reactions and 88 genes.
The model assigns no subsystems; reactions are grouped by the KEGG pathway of their KEGG reaction, so a group may be only a fragment of its pathway. Arrows are two-way because the pipeline did not curate directions.

reaction | equation | compartment | EC | gene rule | PMID
Acetyl-CoA:acetyl-CoA C-acetyltransferase | CoA + acetoacetyl-CoA(4-) <=> 2 acetyl-CoA(4-) | intracellular | 2.3.1.16, 2.3.1.9 | BMASAVP1_A1805 or BMASAVP1_A1810 or BMASAVP1_A1926 or BMASAVP1_A3085 | -
Acetate:CoA ligase (ADP-forming) | CoA + acetate + ATP <=> acetyl-CoA(4-) + ADP + phosphate | intracellular | 6.2.1.13 | BMASAVP1_1554 or BMASAVP1_0788 or BMASAVP1_A1317 | -
acetyl-CoA:enzyme N6-(dihydrolipoyl)lysine S-acetyltransferase | dihydrolipoylprotein + acetyl-CoA(4-) <=> CoA + [Dihydrolipoyllysine-residue acetyltransferase] S-acetyldihydrolipoyllysine | intracellular | 2.3.1.12 | BMASAVP1_A2229 or BMASAVP1_1033 or BMASAVP1_1634 or BMASAVP1_A1496 or BMASAVP1_A2228 or BMASAVP1_A2230 | -
R03270 | H(+) + [Dihydrolipoyllysine-residue acetyltransferase] S-acetyldihydrolipoyllysine + Thiamine diphosphate <=> 2-Hydroxyethyl-ThPP + Enzyme N6-(lipoyl)lysine | intracellular | 1.2.4.1 | BMASAVP1_1634 or BMASAVP1_A2230 or BMASAVP1_1033 or BMASAVP1_A1496 or BMASAVP1_A2228 or BMASAVP1_A2229 | -
pyruvate:thiamin diphosphate acetaldehydetransferase (decarboxylating) | H(+) + H(+) + pyruvate + Thiamine diphosphate <=> CO(2) + 2-Hydroxyethyl-ThPP | intracellular | 1.2.4.1, 2.2.1.6, 4.1.1.1 | BMASAVP1_1634 or BMASAVP1_A2230 or BMASAVP1_1390 or BMASAVP1_A1113 or BMASAVP1_A1114 or BMASAVP1_A3316 or BMASAVP1_1033 or BMASAVP1_A1496 or BMASAVP1_A2228 or BMASAVP1_A2229 or MetaCyc_GHFL_5259_MONOMER or MetaCyc_GHFL_2230_MONOMER or MetaCyc_GHFL_4566_MONOMER | -
GTP:oxaloacetate carboxy-lyase (adding GTP;phosphoenolpyruvate-forming) | H(+) + oxaloacetate + GTP <=> CO(2) + GDP(2-) + phosphoenolpyruvate | intracellular | 4.1.1.32 | BMASAVP1_A1250 or BMASAVP1_A2286 or MetaCyc_GHFL_1251_MONOMER | -
ITP:oxaloacetate carboxy-lyase (adding ITP; phosphoenolpyruvate-forming) | H(+) + CO(2) + phosphoenolpyruvate + IDP <=> ITP(3-) + oxaloacetate | intracellular | 4.1.1.32, 4.1.1.49 | BMASAVP1_A1250 or BMASAVP1_A2286 | -
(S)-malate:NAD+ oxidoreductase | H(+) + NADH(2-) + oxaloacetate <=> NAD(+) + (S)-malate | intracellular | 1.1.1.299, 1.1.1.37, 1.1.1.38 | BMASAVP1_1619 or MetaCyc_GHFL_5150_MONOMER | -
(S)-malate hydro-lyase (fumarate-forming) | H2O + fumarate(2-) <=> (S)-malate | intracellular | 4.2.1.2 | BMASAVP1_0793 or BMASAVP1_A2515 or MetaCyc_GHFL_2515_MONOMER | -
(S)-Malate:NADP+ oxidoreductase(oxaloacetate-decarboxylating) | CO(2) + pyruvate + NADPH <=> NADP(+) + (S)-malate | intracellular | 1.1.1.38, 1.1.1.39, 1.1.1.40, 4.1.1.3 | BMASAVP1_A0396 or BMASAVP1_A3123 or BMASAVP1_A3533 or MetaCyc_GHFL_3123_MONOMER or MetaCyc_GHFL_3531_MONOMER | -
acetyl-CoA:glyoxylate C-acetyltransferase (thioester-hydrolysing, carboxymethyl-forming) | H2O + acetyl-CoA(4-) + glyoxylate <=> H(+) + CoA + (S)-malate | intracellular | 2.3.3.9, 4.1.3.2 | BMASAVP1_A2092 or MetaCyc_GHFL_2092_MONOMER | -
(S)-malate:NAD+ oxidoreductase (decarboxylating) | NAD(+) + (S)-malate <=> NADH(2-) + CO(2) + pyruvate | intracellular | 1.1.1.38, 1.1.1.39, 1.1.1.40, 4.1.1.3 | BMASAVP1_A0396 or BMASAVP1_A3123 or BMASAVP1_A3533 or MetaCyc_GHFL_397_MONOMER or MetaCyc_GHFL_3531_MONOMER | -
phosphate:oxaloacetate carboxy-lyase (adding phosphate;phosphoenolpyruvate-forming) | H(+) + oxaloacetate + phosphate <=> CO(2) + H2O + phosphoenolpyruvate | intracellular | 4.1.1.31 | BMASAVP1_A2286 or BMASAVP1_A1250 | -
pyruvate:ubiquinone oxidoreductase | H2O + pyruvate + Ubiquinone <=> CO(2) + acetate + Ubiquinol | intracellular | 1.2.5.1 | BMASAVP1_1728 | -
Acetaldehyde:NAD+ oxidoreductase | H2O + acetaldehyde + NAD(+) <=> 2 H(+) + NADH(2-) + acetate | intracellular | 1.17.1.4, 1.2.1.18, 1.2.1.19, 1.2.1.21, 1.2.1.22, 1.2.1.24, 1.2.1.28, 1.2.1.3, 1.2.1.31, 1.2.1.32, 1.2.1.36, 1.2.1.39, 1.2.1.41, 1.2.1.46, 1.2.1.47, 1.2.1.48, 1.2.1.5, 1.2.1.69, 1.2.1.8, 1.5.1.12 | BMASAVP1_0311 or BMASAVP1_0566 or BMASAVP1_A1793 or BMASAVP1_A2278 or BMASAVP1_A3320 or MetaCyc_GHFL_4166_MONOMER or MetaCyc_GHFL_4720_MONOMER or MetaCyc_GHFL_4922_MONOMER or MetaCyc_GHFL_647_MONOMER or MetaCyc_GHFL_2278_MONOMER or MetaCyc_GHFL_3319_MONOMER | -
ATP:acetate phosphotransferase | acetyl phosphate(2-) + ADP <=> acetate + ATP | intracellular | 2.7.2.1, 2.7.2.15 | BMASAVP1_1285 or MetaCyc_GHFL_4816_MONOMER | -
ATP:acetate adenylyltransferase | H(+) + acetate + ATP <=> diphosphate(3-) + acetyl AMP | intracellular | 6.2.1.1 | BMASAVP1_0788 or BMASAVP1_A1317 | -
acetyl adenylate:CoA acetyltransferase | H(+) + AMP + acetyl-CoA(4-) <=> CoA + acetyl AMP | intracellular | 6.2.1.1 | BMASAVP1_0788 or BMASAVP1_A1317 | -
diphosphate:acetate phosphotransferase | acetyl phosphate(2-) + phosphate <=> diphosphate(3-) + acetate | intracellular | 2.7.2.12 | BMASAVP1_1285 | -
Acetaldehyde:NADP+ oxidoreductase | H2O + NADP(+) + acetaldehyde <=> 2 H(+) + acetate + NADPH | intracellular | 1.2.1.3, 1.2.1.4, 1.2.1.5 | BMASAVP1_0311 or BMASAVP1_0566 or BMASAVP1_A1793 or BMASAVP1_A2278 or BMASAVP1_A3320 | -
Acetyl phosphate phosphohydrolase | H2O + acetyl phosphate(2-) <=> H(+) + acetate + phosphate | intracellular | 3.6.1.7 | BMASAVP1_0974 | -
Acetyl-CoA hydrolase | H2O + acetyl-CoA(4-) <=> H(+) + CoA + acetate | intracellular | 3.1.2.1 | MetaCyc_GHFL_5258_MONOMER | -
enzyme N6-(dihydrolipoyl)lysine:NAD+ oxidoreductase | H(+) + NADH(2-) + Enzyme N6-(lipoyl)lysine <=> dihydrolipoylprotein + NAD(+) | intracellular | 1.8.1.4 | BMASAVP1_1033 or BMASAVP1_A1496 or BMASAVP1_A2228 or BMASAVP1_A1497 or BMASAVP1_A1498 or BMASAVP1_1034 or BMASAVP1_1035 or BMASAVP1_1036 or BMASAVP1_1634 or BMASAVP1_A2229 or BMASAVP1_A2230 | -
(R)-Lactate:NAD+ oxidoreductase | H(+) + NADH(2-) + pyruvate <=> (R)-lactate + NAD(+) | intracellular | 1.1.1.28 | BMASAVP1_A0863 or MetaCyc_GHFL_864_MONOMER | -
(R)-Lactate:ferricytochrome-c 2-oxidoreductase | 2 H(+) + pyruvate + 2 ferrocytochrome c <=> 2 ferricytochrome c + (R)-lactate | intracellular | 1.1.2.4 | BMASAVP1_0419 or BMASAVP1_A0332 | -
(S)-Lactate:ferricytochrome-c 2-oxidoreductase | 2 H(+) + pyruvate + 2 ferrocytochrome c <=> (S)-lactate + 2 ferricytochrome c | intracellular | 1.1.2.3 | BMASAVP1_1563 | -
(S)-Lactate:NAD+ oxidoreductase | H(+) + NADH(2-) + pyruvate <=> (S)-lactate + NAD(+) | intracellular | 1.1.1.27 | BMASAVP1_1563 | -
(S)-Lactate:oxaloacetate oxidoreductase | pyruvate + (S)-malate <=> (S)-lactate + oxaloacetate | intracellular | 1.1.99.7 | BMASAVP1_1563 | -
(S)-lactaldehyde:NAD+ oxidoreductase | H2O + (S)-lactaldehyde + NAD(+) <=> 2 H(+) + NADH(2-) + (S)-lactate | intracellular | 1.2.1.-, 1.2.1.21, 1.2.1.22 | - | -
acetaldehyde:NAD+ oxidoreductase (CoA-acetylating) | H(+) + NADH(2-) + acetyl-CoA(4-) <=> CoA + acetaldehyde + NAD(+) | intracellular | 1.2.1.10 | MetaCyc_GHFL_4166_MONOMER or MetaCyc_GHFL_4720_MONOMER or MetaCyc_GHFL_4922_MONOMER or MetaCyc_GHFL_647_MONOMER or MetaCyc_GHFL_2278_MONOMER or MetaCyc_GHFL_3319_MONOMER | -
ATP:oxaloacetate carboxy-lyase (transphosphorylating;phosphoenolpyruvate-forming) | CO(2) + ADP + phosphoenolpyruvate <=> ATP + oxaloacetate | intracellular | 4.1.1.49 | BMASAVP1_A1250 or BMASAVP1_A2286 | -
(S)-malate:NADP+ oxidoreductase | H(+) + oxaloacetate + NADPH <=> NADP(+) + (S)-malate | intracellular | 1.1.1.299, 1.1.1.82 | BMASAVP1_1619 | -
Pyruvate:carbon-dioxide ligase (ADP-forming) | pyruvate + ATP + bicarbonate <=> H(+) + oxaloacetate + ADP + phosphate | intracellular | 6.4.1.1 | MetaCyc_GHFL_424_MONOMER | -
(R)-S-Lactoylglutathione hydrolase | H(+) + (R)-lactate + glutathione <=> (R)-S-lactoylglutathionate(1-) + H2O | intracellular | 3.1.2.6 | BMASAVP1_A1275 or MetaCyc_GHFL_1276_MONOMER | -
(R)-S-Lactoylglutathione methylglyoxal-lyase (isomerizing) | methylglyoxal + glutathione <=> (R)-S-lactoylglutathionate(1-) | intracellular | 4.4.1.5 | BMASAVP1_A2732 or MetaCyc_GHFL_2731_MONOMER | -
pyruvate:ferredoxin 2-oxidoreductase (CoA-acetylating) | H(+) + CO(2) + reduced ferredoxin + acetyl-CoA(4-) <=> CoA + oxidized ferredoxin + pyruvate | intracellular | 1.2.7.-, 1.2.7.1 | BMASAVP1_1033 or BMASAVP1_1634 or BMASAVP1_A1496 or BMASAVP1_A2228 or BMASAVP1_A2229 or BMASAVP1_A2230 | -
ATP:pyruvate 2-O-phosphotransferase | pyruvate + ATP <=> H(+) + ADP + phosphoenolpyruvate | intracellular | 2.7.1.40 | BMASAVP1_A0593 or BMASAVP1_A1838 or BMASAVP1_A2035 or MetaCyc_GHFL_594_MONOMER | -
ATP:pyruvate,water phosphotransferase | H2O + pyruvate + ATP <=> 2 H(+) + AMP + phosphoenolpyruvate + phosphate | intracellular | 2.7.9.2 | BMASAVP1_A2035 or BMASAVP1_A0593 or MetaCyc_GHFL_2035_MONOMER | -
NTP:pyruvate O2-phosphotransferase | pyruvate + ribonucleoside triphosphate <=> ribonucleoside diphosphate + phosphoenolpyruvate | intracellular | 2.7.1.40 | BMASAVP1_A0593 or BMASAVP1_A2035 | -
Acetyl-CoA:formate C-acetyltransferase | CoA + pyruvate <=> acetyl-CoA(4-) + formate | intracellular | 1.97.1.4, 2.3.1.54 | BMASAVP1_1033 or BMASAVP1_1634 or BMASAVP1_A1496 or BMASAVP1_A2228 or BMASAVP1_A2229 or BMASAVP1_A2230 | -
Acetyl-CoA:carbon-dioxide ligase (ADP-forming) | H(+) + malonyl-CoA(5-) + ADP + phosphate <=> acetyl-CoA(4-) + ATP + bicarbonate | intracellular | 6.4.1.2 | BMASAVP1_0895 or BMASAVP1_1652 or BMASAVP1_A0422 or BMASAVP1_A0423 or BMASAVP1_A2157 | -
acetyl-CoA:3-methyl-2-oxobutanoate C-acetyltransferase (thioester-hydrolysing, carboxymethyl-forming) | H2O + acetyl-CoA(4-) + 3-methyl-2-oxobutanoate <=> H(+) + CoA + (2S)-2-isopropylmalate(2-) | intracellular | 2.3.3.13, 4.1.3.12 | BMASAVP1_A0104 or BMASAVP1_A1118 or MetaCyc_GHFL_105_MONOMER or MetaCyc_GHFL_1119_MONOMER | -
acetyl-CoA:phosphate acetyltransferase | CoA + acetyl phosphate(2-) <=> acetyl-CoA(4-) + phosphate | intracellular | 2.3.1.8 | BMASAVP1_1286 or MetaCyc_GHFL_4817_MONOMER | -
Succinate:ubiquinone oxidoreductase | succinate(2-) + Ubiquinone <=> Ubiquinol + fumarate(2-) | intracellular | 1.3.5.1 | BMASAVP1_1019 or BMASAVP1_1621 or BMASAVP1_1622 or BMASAVP1_1623 or BMASAVP1_1624 | -

Genes: BMASAVP1_0311, BMASAVP1_0566, BMASAVP1_A1793, BMASAVP1_A2278, BMASAVP1_A3320, MetaCyc_GHFL_4166_MONOMER, MetaCyc_GHFL_4720_MONOMER, MetaCyc_GHFL_4922_MONOMER, MetaCyc_GHFL_647_MONOMER, MetaCyc_GHFL_2278_MONOMER, MetaCyc_GHFL_3319_MONOMER, BMASAVP1_1554, BMASAVP1_0788, BMASAVP1_A1317, BMASAVP1_1634, BMASAVP1_A2230, BMASAVP1_1390, BMASAVP1_A1113, BMASAVP1_A1114, BMASAVP1_A3316, BMASAVP1_1033, BMASAVP1_A1496, BMASAVP1_A2228, BMASAVP1_A2229, MetaCyc_GHFL_5259_MONOMER, MetaCyc_GHFL_2230_MONOMER, MetaCyc_GHFL_4566_MONOMER, BMASAVP1_A0593, BMASAVP1_A1838, BMASAVP1_A2035, MetaCyc_GHFL_594_MONOMER, BMASAVP1_A1497, BMASAVP1_A1498, BMASAVP1_1034, BMASAVP1_1035, BMASAVP1_1036, BMASAVP1_A1250, BMASAVP1_A2286, MetaCyc_GHFL_1251_MONOMER, BMASAVP1_0793, BMASAVP1_A2515, MetaCyc_GHFL_2515_MONOMER, BMASAVP1_1619, MetaCyc_GHFL_5150_MONOMER, BMASAVP1_A1805, BMASAVP1_A1810, BMASAVP1_A1926, BMASAVP1_A3085, BMASAVP1_0895, BMASAVP1_1652, BMASAVP1_A0422, BMASAVP1_A0423, BMASAVP1_A2157, BMASAVP1_A0104, BMASAVP1_A1118, MetaCyc_GHFL_105_MONOMER, MetaCyc_GHFL_1119_MONOMER, BMASAVP1_1286, MetaCyc_GHFL_4817_MONOMER, BMASAVP1_1285, MetaCyc_GHFL_4816_MONOMER, MetaCyc_GHFL_2035_MONOMER, BMASAVP1_A2732, MetaCyc_GHFL_2731_MONOMER, BMASAVP1_A0863, MetaCyc_GHFL_864_MONOMER, BMASAVP1_0419, BMASAVP1_A0332, BMASAVP1_A1275, MetaCyc_GHFL_1276_MONOMER, BMASAVP1_A0396, BMASAVP1_A3123, BMASAVP1_A3533, MetaCyc_GHFL_3123_MONOMER, MetaCyc_GHFL_3531_MONOMER, BMASAVP1_A2092, MetaCyc_GHFL_2092_MONOMER, BMASAVP1_1563, BMASAVP1_1728, BMASAVP1_0974, MetaCyc_GHFL_397_MONOMER, BMASAVP1_1019, BMASAVP1_1621, BMASAVP1_1622, BMASAVP1_1623, BMASAVP1_1624, MetaCyc_GHFL_5258_MONOMER, MetaCyc_GHFL_424_MONOMER

Subsystem: Pyruvate metabolism